One subsystem of Model Exported from COBRA Toolbox (emilpaulitz/PCM), a genome-scale metabolic model of an organism or community that the file does not name: 5926 reactions and 125 genes (part 102 of 225).

3077. photosystem II, EC 1.10.3.9
   2 H2O, water [chloroplast] + 4 H+, proton [chloroplast] + 4 Photon [chloroplast] + 2 Plastoquinone-9 [chloroplast] + 0.00847227 prot_G00024 [chloroplast] + 0.00585607 prot_G00137 [chloroplast] + 0.00852701 prot_G00232 [chloroplast] + 0.0043989 prot_G00284 [chloroplast] + 0.00411388 prot_G00503 [chloroplast] + 0.00354605 prot_G00579 [chloroplast] + 0.0105973 prot_G00800 [chloroplast] + 0.00334461 prot_G00816 [chloroplast] + 0.00721216 prot_G01079 [chloroplast] + 0.0106965 prot_G01588 [chloroplast] + 0.0033811 prot_G01765 [chloroplast] + 0.0167511 prot_G01767 [chloroplast] + 0.014829 prot_G01779 [chloroplast] + 0.0144323 prot_P56761 [chloroplast] + 0.00342562 prot_P56779 [chloroplast] + 0.00150243 prot_P56781 [chloroplast] + 0.0025454 prot_P56782 [chloroplast] + 0.00239724 prot_P56790 [chloroplast] + 0.00163125 prot_P60129 [chloroplast] + 0.00139477 prot_P61839 [chloroplast] + 0.00161446 prot_P62095 [chloroplast] + 0.00152104 prot_P62100 [chloroplast] + 0.00138054 prot_P62109 [chloroplast] + 0.00172321 prot_P62113 [chloroplast] -> O2, oxygen [chloroplast] + 4 H+, proton [thylakoidLumen] + 2 Plastoquinol-9 [chloroplast]
   Genes: ATTanz_1_CG10360 and ATTanz_1_CG10430 and ATTanz_1_CG11350 and ATTanz_1_CG11360 and ATTanz_1_1G15490 and ATTanz_1_1G42390 and ATTanz_1_1G59910 and ATTanz_1_1G70640 and ATTanz_1_2G14190 and ATTanz_1_2G29960 and ATTanz_1_3G30260 and ATTanz_1_3G46540 and ATTanz_1_4G28350 and AtCg00070 and AtCg00080 and AtCg00220 and AtCg00270 and AtCg00300 and AtCg00550 and AtCg00560 and AtCg00570 and AtCg00580 and AtCg00690 and AtCg00700
   KEGG R09503; MetaNetX MNXR112923

3078. photosystem II, EC 1.10.3.9
   2 H2O, water [chloroplast] + 4 H+, proton [chloroplast] + 4 Photon [chloroplast] + 2 Plastoquinone-9 [chloroplast] + 0.00847227 prot_G00024 [chloroplast] + 0.00585607 prot_G00137 [chloroplast] + 0.00852701 prot_G00232 [chloroplast] + 0.0043989 prot_G00284 [chloroplast] + 0.00411388 prot_G00503 [chloroplast] + 0.00354605 prot_G00579 [chloroplast] + 0.0105973 prot_G00800 [chloroplast] + 0.00334461 prot_G00816 [chloroplast] + 0.00721216 prot_G01079 [chloroplast] + 0.0106965 prot_G01588 [chloroplast] + 0.0033811 prot_G01664 [chloroplast] + 0.0170967 prot_G01731 [chloroplast] + 0.014829 prot_G01779 [chloroplast] + 0.0144323 prot_P56761 [chloroplast] + 0.00342562 prot_P56779 [chloroplast] + 0.00150243 prot_P56781 [chloroplast] + 0.0025454 prot_P56782 [chloroplast] + 0.00239724 prot_P56790 [chloroplast] + 0.00163125 prot_P60129 [chloroplast] + 0.00139477 prot_P61839 [chloroplast] + 0.00161446 prot_P62095 [chloroplast] + 0.00152104 prot_P62100 [chloroplast] + 0.00138054 prot_P62109 [chloroplast] + 0.00172321 prot_P62113 [chloroplast] -> O2, oxygen [chloroplast] + 4 H+, proton [thylakoidLumen] + 2 Plastoquinol-9 [chloroplast]
   Genes: ATTanz_1_CG10360 and ATTanz_1_CG10430 and ATTanz_1_CG11260 and ATTanz_1_CG11450 and ATTanz_1_1G15490 and ATTanz_1_1G42390 and ATTanz_1_1G59910 and ATTanz_1_1G70640 and ATTanz_1_2G14190 and ATTanz_1_2G29960 and ATTanz_1_3G30260 and ATTanz_1_3G46540 and ATTanz_1_4G28350 and AtCg00070 and AtCg00080 and AtCg00220 and AtCg00270 and AtCg00300 and AtCg00550 and AtCg00560 and AtCg00570 and AtCg00580 and AtCg00690 and AtCg00700
   KEGG R09503; MetaNetX MNXR112923

3079. photosystem II, EC 1.10.3.9
   2 H2O, water [chloroplast] + 4 H+, proton [chloroplast] + 4 Photon [chloroplast] + 2 Plastoquinone-9 [chloroplast] + 0.00847227 prot_G00024 [chloroplast] + 0.00585607 prot_G00137 [chloroplast] + 0.00852701 prot_G00232 [chloroplast] + 0.0043989 prot_G00284 [chloroplast] + 0.00411388 prot_G00503 [chloroplast] + 0.00354605 prot_G00579 [chloroplast] + 0.00334461 prot_G00816 [chloroplast] + 0.00721216 prot_G01079 [chloroplast] + 0.0106338 prot_G01365 [chloroplast] + 0.0118793 prot_G01589 [chloroplast] + 0.0170967 prot_G01673 [chloroplast] + 0.0266649 prot_G01696 [chloroplast] + 0.0033811 prot_G01722 [chloroplast] + 0.0144323 prot_P56761 [chloroplast] + 0.00342562 prot_P56779 [chloroplast] + 0.00150243 prot_P56781 [chloroplast] + 0.0025454 prot_P56782 [chloroplast] + 0.00239724 prot_P56790 [chloroplast] + 0.00163125 prot_P60129 [chloroplast] + 0.00139477 prot_P61839 [chloroplast] + 0.00161446 prot_P62095 [chloroplast] + 0.00152104 prot_P62100 [chloroplast] + 0.00138054 prot_P62109 [chloroplast] + 0.00172321 prot_P62113 [chloroplast] -> O2, oxygen [chloroplast] + 4 H+, proton [thylakoidLumen] + 2 Plastoquinol-9 [chloroplast]
   Genes: ATTanz_1_CG10300 and ATTanz_1_CG10590 and ATTanz_1_CG11250 and ATTanz_1_CG11460 and ATTanz_1_1G15490 and ATTanz_1_1G42390 and ATTanz_1_1G59910 and ATTanz_1_1G70640 and ATTanz_1_2G14190 and ATTanz_1_2G29960 and ATTanz_1_3G30260 and ATTanz_1_4G28350 and ATTanz_1_5G66040 and AtCg00070 and AtCg00080 and AtCg00220 and AtCg00270 and AtCg00300 and AtCg00550 and AtCg00560 and AtCg00570 and AtCg00580 and AtCg00690 and AtCg00700
   KEGG R09503; MetaNetX MNXR112923

3080. photosystem II, EC 1.10.3.9
   2 H2O, water [chloroplast] + 4 H+, proton [chloroplast] + 4 Photon [chloroplast] + 2 Plastoquinone-9 [chloroplast] + 0.00847227 prot_G00024 [chloroplast] + 0.00585607 prot_G00137 [chloroplast] + 0.00852701 prot_G00232 [chloroplast] + 0.0043989 prot_G00284 [chloroplast] + 0.00411388 prot_G00503 [chloroplast] + 0.00354605 prot_G00579 [chloroplast] + 0.0105973 prot_G00800 [chloroplast] + 0.00334461 prot_G00816 [chloroplast] + 0.00721216 prot_G01079 [chloroplast] + 0.0106965 prot_G01588 [chloroplast] + 0.0170967 prot_G01673 [chloroplast] + 0.0033811 prot_G01722 [chloroplast] + 0.014829 prot_G01779 [chloroplast] + 0.0144323 prot_P56761 [chloroplast] + 0.00342562 prot_P56779 [chloroplast] + 0.00150243 prot_P56781 [chloroplast] + 0.0025454 prot_P56782 [chloroplast] + 0.00239724 prot_P56790 [chloroplast] + 0.00163125 prot_P60129 [chloroplast] + 0.00139477 prot_P61839 [chloroplast] + 0.00161446 prot_P62095 [chloroplast] + 0.00152104 prot_P62100 [chloroplast] + 0.00138054 prot_P62109 [chloroplast] + 0.00172321 prot_P62113 [chloroplast] -> O2, oxygen [chloroplast] + 4 H+, proton [thylakoidLumen] + 2 Plastoquinol-9 [chloroplast]
   Genes: ATTanz_1_CG10360 and ATTanz_1_CG10430 and ATTanz_1_CG11250 and ATTanz_1_CG11460 and ATTanz_1_1G15490 and ATTanz_1_1G42390 and ATTanz_1_1G59910 and ATTanz_1_1G70640 and ATTanz_1_2G14190 and ATTanz_1_2G29960 and ATTanz_1_3G30260 and ATTanz_1_3G46540 and ATTanz_1_4G28350 and AtCg00070 and AtCg00080 and AtCg00220 and AtCg00270 and AtCg00300 and AtCg00550 and AtCg00560 and AtCg00570 and AtCg00580 and AtCg00690 and AtCg00700
   KEGG R09503; MetaNetX MNXR112923

3081. photosystem II, EC 1.10.3.9
   2 H2O, water [chloroplast] + 4 H+, proton [chloroplast] + 4 Photon [chloroplast] + 2 Plastoquinone-9 [chloroplast] + 0.00847227 prot_G00024 [chloroplast] + 0.00585607 prot_G00137 [chloroplast] + 0.00852701 prot_G00232 [chloroplast] + 0.0043989 prot_G00284 [chloroplast] + 0.00411388 prot_G00503 [chloroplast] + 0.00354605 prot_G00579 [chloroplast] + 0.0105973 prot_G00800 [chloroplast] + 0.00334461 prot_G00816 [chloroplast] + 0.00721216 prot_G01079 [chloroplast] + 0.0118793 prot_G01589 [chloroplast] + 0.0033811 prot_G01664 [chloroplast] + 0.0266649 prot_G01696 [chloroplast] + 0.0167511 prot_G01767 [chloroplast] + 0.0144323 prot_P56761 [chloroplast] + 0.00342562 prot_P56779 [chloroplast] + 0.00150243 prot_P56781 [chloroplast] + 0.0025454 prot_P56782 [chloroplast] + 0.00239724 prot_P56790 [chloroplast] + 0.00163125 prot_P60129 [chloroplast] + 0.00139477 prot_P61839 [chloroplast] + 0.00161446 prot_P62095 [chloroplast] + 0.00152104 prot_P62100 [chloroplast] + 0.00138054 prot_P62109 [chloroplast] + 0.00172321 prot_P62113 [chloroplast] -> O2, oxygen [chloroplast] + 4 H+, proton [thylakoidLumen] + 2 Plastoquinol-9 [chloroplast]
   Genes: ATTanz_1_CG10300 and ATTanz_1_CG10590 and ATTanz_1_CG11260 and ATTanz_1_CG11350 and ATTanz_1_1G15490 and ATTanz_1_1G42390 and ATTanz_1_1G59910 and ATTanz_1_1G70640 and ATTanz_1_2G14190 and ATTanz_1_2G29960 and ATTanz_1_3G30260 and ATTanz_1_3G46540 and ATTanz_1_4G28350 and AtCg00070 and AtCg00080 and AtCg00220 and AtCg00270 and AtCg00300 and AtCg00550 and AtCg00560 and AtCg00570 and AtCg00580 and AtCg00690 and AtCg00700
   KEGG R09503; MetaNetX MNXR112923

3082. photosystem II, EC 1.10.3.9
   2 H2O, water [chloroplast] + 4 H+, proton [chloroplast] + 4 Photon [chloroplast] + 2 Plastoquinone-9 [chloroplast] + 0.00847227 prot_G00024 [chloroplast] + 0.00585607 prot_G00137 [chloroplast] + 0.00852701 prot_G00232 [chloroplast] + 0.0043989 prot_G00284 [chloroplast] + 0.00411388 prot_G00503 [chloroplast] + 0.00354605 prot_G00579 [chloroplast] + 0.0105973 prot_G00800 [chloroplast] + 0.00334461 prot_G00816 [chloroplast] + 0.00721216 prot_G01079 [chloroplast] + 0.0118793 prot_G01589 [chloroplast] + 0.0170967 prot_G01673 [chloroplast] + 0.0266649 prot_G01696 [chloroplast] + 0.0033811 prot_G01765 [chloroplast] + 0.0144323 prot_P56761 [chloroplast] + 0.00342562 prot_P56779 [chloroplast] + 0.00150243 prot_P56781 [chloroplast] + 0.0025454 prot_P56782 [chloroplast] + 0.00239724 prot_P56790 [chloroplast] + 0.00163125 prot_P60129 [chloroplast] + 0.00139477 prot_P61839 [chloroplast] + 0.00161446 prot_P62095 [chloroplast] + 0.00152104 prot_P62100 [chloroplast] + 0.00138054 prot_P62109 [chloroplast] + 0.00172321 prot_P62113 [chloroplast] -> O2, oxygen [chloroplast] + 4 H+, proton [thylakoidLumen] + 2 Plastoquinol-9 [chloroplast]
   Genes: ATTanz_1_CG10300 and ATTanz_1_CG10590 and ATTanz_1_CG11250 and ATTanz_1_CG11360 and ATTanz_1_1G15490 and ATTanz_1_1G42390 and ATTanz_1_1G59910 and ATTanz_1_1G70640 and ATTanz_1_2G14190 and ATTanz_1_2G29960 and ATTanz_1_3G30260 and ATTanz_1_3G46540 and ATTanz_1_4G28350 and AtCg00070 and AtCg00080 and AtCg00220 and AtCg00270 and AtCg00300 and AtCg00550 and AtCg00560 and AtCg00570 and AtCg00580 and AtCg00690 and AtCg00700
   KEGG R09503; MetaNetX MNXR112923

3083. photosystem II, EC 1.10.3.9
   2 H2O, water [chloroplast] + 4 H+, proton [chloroplast] + 4 Photon [chloroplast] + 2 Plastoquinone-9 [chloroplast] + 0.00847227 prot_G00024 [chloroplast] + 0.00585607 prot_G00137 [chloroplast] + 0.00852701 prot_G00232 [chloroplast] + 0.0043989 prot_G00284 [chloroplast] + 0.00411388 prot_G00503 [chloroplast] + 0.00354605 prot_G00579 [chloroplast] + 0.0105973 prot_G00800 [chloroplast] + 0.00334461 prot_G00816 [chloroplast] + 0.00721216 prot_G01079 [chloroplast] + 0.0118793 prot_G01589 [chloroplast] + 0.0266649 prot_G01696 [chloroplast] + 0.0170967 prot_G01731 [chloroplast] + 0.0033811 prot_G01740 [chloroplast] + 0.0144323 prot_P56761 [chloroplast] + 0.00342562 prot_P56779 [chloroplast] + 0.00150243 prot_P56781 [chloroplast] + 0.0025454 prot_P56782 [chloroplast] + 0.00239724 prot_P56790 [chloroplast] + 0.00163125 prot_P60129 [chloroplast] + 0.00139477 prot_P61839 [chloroplast] + 0.00161446 prot_P62095 [chloroplast] + 0.00152104 prot_P62100 [chloroplast] + 0.00138054 prot_P62109 [chloroplast] + 0.00172321 prot_P62113 [chloroplast] -> O2, oxygen [chloroplast] + 4 H+, proton [thylakoidLumen] + 2 Plastoquinol-9 [chloroplast]
   Genes: ATTanz_1_CG10300 and ATTanz_1_CG10590 and ATTanz_1_CG11160 and ATTanz_1_CG11450 and ATTanz_1_1G15490 and ATTanz_1_1G42390 and ATTanz_1_1G59910 and ATTanz_1_1G70640 and ATTanz_1_2G14190 and ATTanz_1_2G29960 and ATTanz_1_3G30260 and ATTanz_1_3G46540 and ATTanz_1_4G28350 and AtCg00070 and AtCg00080 and AtCg00220 and AtCg00270 and AtCg00300 and AtCg00550 and AtCg00560 and AtCg00570 and AtCg00580 and AtCg00690 and AtCg00700
   KEGG R09503; MetaNetX MNXR112923

3084. photosystem II, EC 1.10.3.9
   2 H2O, water [chloroplast] + 4 H+, proton [chloroplast] + 4 Photon [chloroplast] + 2 Plastoquinone-9 [chloroplast] + 0.00847227 prot_G00024 [chloroplast] + 0.00585607 prot_G00137 [chloroplast] + 0.00852701 prot_G00232 [chloroplast] + 0.0043989 prot_G00284 [chloroplast] + 0.00411388 prot_G00503 [chloroplast] + 0.00354605 prot_G00579 [chloroplast] + 0.0105973 prot_G00800 [chloroplast] + 0.00334461 prot_G00816 [chloroplast] + 0.00721216 prot_G01079 [chloroplast] + 0.0118793 prot_G01589 [chloroplast] + 0.0266649 prot_G01696 [chloroplast] + 0.0170967 prot_G01717 [chloroplast] + 0.0033811 prot_G01722 [chloroplast] + 0.0144323 prot_P56761 [chloroplast] + 0.00342562 prot_P56779 [chloroplast] + 0.00150243 prot_P56781 [chloroplast] + 0.0025454 prot_P56782 [chloroplast] + 0.00239724 prot_P56790 [chloroplast] + 0.00163125 prot_P60129 [chloroplast] + 0.00139477 prot_P61839 [chloroplast] + 0.00161446 prot_P62095 [chloroplast] + 0.00152104 prot_P62100 [chloroplast] + 0.00138054 prot_P62109 [chloroplast] + 0.00172321 prot_P62113 [chloroplast] -> O2, oxygen [chloroplast] + 4 H+, proton [thylakoidLumen] + 2 Plastoquinol-9 [chloroplast]
   Genes: ATTanz_1_CG10300 and ATTanz_1_CG10590 and ATTanz_1_CG11150 and ATTanz_1_CG11460 and ATTanz_1_1G15490 and ATTanz_1_1G42390 and ATTanz_1_1G59910 and ATTanz_1_1G70640 and ATTanz_1_2G14190 and ATTanz_1_2G29960 and ATTanz_1_3G30260 and ATTanz_1_3G46540 and ATTanz_1_4G28350 and AtCg00070 and AtCg00080 and AtCg00220 and AtCg00270 and AtCg00300 and AtCg00550 and AtCg00560 and AtCg00570 and AtCg00580 and AtCg00690 and AtCg00700
   KEGG R09503; MetaNetX MNXR112923

3085. photosystem II, EC 1.10.3.9
   2 H2O, water [chloroplast] + 4 H+, proton [chloroplast] + 4 Photon [chloroplast] + 2 Plastoquinone-9 [chloroplast] + 0.00847227 prot_G00024 [chloroplast] + 0.00585607 prot_G00137 [chloroplast] + 0.00852701 prot_G00232 [chloroplast] + 0.0043989 prot_G00284 [chloroplast] + 0.00411388 prot_G00503 [chloroplast] + 0.00354605 prot_G00579 [chloroplast] + 0.0105973 prot_G00800 [chloroplast] + 0.00334461 prot_G00816 [chloroplast] + 0.00721216 prot_G01079 [chloroplast] + 0.0033811 prot_G01684 [chloroplast] + 0.0266649 prot_G01696 [chloroplast] + 0.0118793 prot_G01706 [chloroplast] + 0.0170967 prot_G01717 [chloroplast] + 0.0144323 prot_P56761 [chloroplast] + 0.00342562 prot_P56779 [chloroplast] + 0.00150243 prot_P56781 [chloroplast] + 0.0025454 prot_P56782 [chloroplast] + 0.00239724 prot_P56790 [chloroplast] + 0.00163125 prot_P60129 [chloroplast] + 0.00139477 prot_P61839 [chloroplast] + 0.00161446 prot_P62095 [chloroplast] + 0.00152104 prot_P62100 [chloroplast] + 0.00138054 prot_P62109 [chloroplast] + 0.00172321 prot_P62113 [chloroplast] -> O2, oxygen [chloroplast] + 4 H+, proton [thylakoidLumen] + 2 Plastoquinol-9 [chloroplast]
   Genes: ATTanz_1_CG10190 and ATTanz_1_CG10590 and ATTanz_1_CG11150 and ATTanz_1_CG11570 and ATTanz_1_1G15490 and ATTanz_1_1G42390 and ATTanz_1_1G59910 and ATTanz_1_1G70640 and ATTanz_1_2G14190 and ATTanz_1_2G29960 and ATTanz_1_3G30260 and ATTanz_1_3G46540 and ATTanz_1_4G28350 and AtCg00070 and AtCg00080 and AtCg00220 and AtCg00270 and AtCg00300 and AtCg00550 and AtCg00560 and AtCg00570 and AtCg00580 and AtCg00690 and AtCg00700
   KEGG R09503; MetaNetX MNXR112923

3086. photosystem II, EC 1.10.3.9
   2 H2O, water [chloroplast] + 4 H+, proton [chloroplast] + 4 Photon [chloroplast] + 2 Plastoquinone-9 [chloroplast] + 0.00847227 prot_G00024 [chloroplast] + 0.00585607 prot_G00137 [chloroplast] + 0.00852701 prot_G00232 [chloroplast] + 0.0043989 prot_G00284 [chloroplast] + 0.00411388 prot_G00503 [chloroplast] + 0.00354605 prot_G00579 [chloroplast] + 0.0105973 prot_G00800 [chloroplast] + 0.00334461 prot_G00816 [chloroplast] + 0.00721216 prot_G01079 [chloroplast] + 0.0266649 prot_G01619 [chloroplast] + 0.0118793 prot_G01706 [chloroplast] + 0.0170967 prot_G01731 [chloroplast] + 0.0033811 prot_G01765 [chloroplast] + 0.0144323 prot_P56761 [chloroplast] + 0.00342562 prot_P56779 [chloroplast] + 0.00150243 prot_P56781 [chloroplast] + 0.0025454 prot_P56782 [chloroplast] + 0.00239724 prot_P56790 [chloroplast] + 0.00163125 prot_P60129 [chloroplast] + 0.00139477 prot_P61839 [chloroplast] + 0.00161446 prot_P62095 [chloroplast] + 0.00152104 prot_P62100 [chloroplast] + 0.00138054 prot_P62109 [chloroplast] + 0.00172321 prot_P62113 [chloroplast] -> O2, oxygen [chloroplast] + 4 H+, proton [thylakoidLumen] + 2 Plastoquinol-9 [chloroplast]
   Genes: ATTanz_1_CG10190 and ATTanz_1_CG10500 and ATTanz_1_CG11360 and ATTanz_1_CG11450 and ATTanz_1_1G15490 and ATTanz_1_1G42390 and ATTanz_1_1G59910 and ATTanz_1_1G70640 and ATTanz_1_2G14190 and ATTanz_1_2G29960 and ATTanz_1_3G30260 and ATTanz_1_3G46540 and ATTanz_1_4G28350 and AtCg00070 and AtCg00080 and AtCg00220 and AtCg00270 and AtCg00300 and AtCg00550 and AtCg00560 and AtCg00570 and AtCg00580 and AtCg00690 and AtCg00700
   KEGG R09503; MetaNetX MNXR112923

3087. photosystem II, EC 1.10.3.9
   2 H2O, water [chloroplast] + 4 H+, proton [chloroplast] + 4 Photon [chloroplast] + 2 Plastoquinone-9 [chloroplast] + 0.00847227 prot_G00024 [chloroplast] + 0.00585607 prot_G00137 [chloroplast] + 0.00852701 prot_G00232 [chloroplast] + 0.0043989 prot_G00284 [chloroplast] + 0.00411388 prot_G00503 [chloroplast] + 0.00354605 prot_G00579 [chloroplast] + 0.0105973 prot_G00800 [chloroplast] + 0.00334461 prot_G00816 [chloroplast] + 0.00721216 prot_G01079 [chloroplast] + 0.0266649 prot_G01619 [chloroplast] + 0.0118793 prot_G01706 [chloroplast] + 0.0033811 prot_G01722 [chloroplast] + 0.0167511 prot_G01767 [chloroplast] + 0.0144323 prot_P56761 [chloroplast] + 0.00342562 prot_P56779 [chloroplast] + 0.00150243 prot_P56781 [chloroplast] + 0.0025454 prot_P56782 [chloroplast] + 0.00239724 prot_P56790 [chloroplast] + 0.00163125 prot_P60129 [chloroplast] + 0.00139477 prot_P61839 [chloroplast] + 0.00161446 prot_P62095 [chloroplast] + 0.00152104 prot_P62100 [chloroplast] + 0.00138054 prot_P62109 [chloroplast] + 0.00172321 prot_P62113 [chloroplast] -> O2, oxygen [chloroplast] + 4 H+, proton [thylakoidLumen] + 2 Plastoquinol-9 [chloroplast]
   Genes: ATTanz_1_CG10190 and ATTanz_1_CG10500 and ATTanz_1_CG11350 and ATTanz_1_CG11460 and ATTanz_1_1G15490 and ATTanz_1_1G42390 and ATTanz_1_1G59910 and ATTanz_1_1G70640 and ATTanz_1_2G14190 and ATTanz_1_2G29960 and ATTanz_1_3G30260 and ATTanz_1_3G46540 and ATTanz_1_4G28350 and AtCg00070 and AtCg00080 and AtCg00220 and AtCg00270 and AtCg00300 and AtCg00550 and AtCg00560 and AtCg00570 and AtCg00580 and AtCg00690 and AtCg00700
   KEGG R09503; MetaNetX MNXR112923

3088. photosystem II, EC 1.10.3.9
   2 H2O, water [chloroplast] + 4 H+, proton [chloroplast] + 4 Photon [chloroplast] + 2 Plastoquinone-9 [chloroplast] + 0.00847227 prot_G00024 [chloroplast] + 0.00585607 prot_G00137 [chloroplast] + 0.00852701 prot_G00232 [chloroplast] + 0.0043989 prot_G00284 [chloroplast] + 0.00411388 prot_G00503 [chloroplast] + 0.00354605 prot_G00579 [chloroplast] + 0.0105973 prot_G00800 [chloroplast] + 0.00334461 prot_G00816 [chloroplast] + 0.00721216 prot_G01079 [chloroplast] + 0.0033811 prot_G01684 [chloroplast] + 0.0266649 prot_G01698 [chloroplast] + 0.0118793 prot_G01726 [chloroplast] + 0.0167511 prot_G01767 [chloroplast] + 0.0144323 prot_P56761 [chloroplast] + 0.00342562 prot_P56779 [chloroplast] + 0.00150243 prot_P56781 [chloroplast] + 0.0025454 prot_P56782 [chloroplast] + 0.00239724 prot_P56790 [chloroplast] + 0.00163125 prot_P60129 [chloroplast] + 0.00139477 prot_P61839 [chloroplast] + 0.00161446 prot_P62095 [chloroplast] + 0.00152104 prot_P62100 [chloroplast] + 0.00138054 prot_P62109 [chloroplast] + 0.00172321 prot_P62113 [chloroplast] -> O2, oxygen [chloroplast] + 4 H+, proton [thylakoidLumen] + 2 Plastoquinol-9 [chloroplast]
   Genes: ATTanz_1_CG10040 and ATTanz_1_CG10540 and ATTanz_1_CG11350 and ATTanz_1_CG11570 and ATTanz_1_1G15490 and ATTanz_1_1G42390 and ATTanz_1_1G59910 and ATTanz_1_1G70640 and ATTanz_1_2G14190 and ATTanz_1_2G29960 and ATTanz_1_3G30260 and ATTanz_1_3G46540 and ATTanz_1_4G28350 and AtCg00070 and AtCg00080 and AtCg00220 and AtCg00270 and AtCg00300 and AtCg00550 and AtCg00560 and AtCg00570 and AtCg00580 and AtCg00690 and AtCg00700
   KEGG R09503; MetaNetX MNXR112923

3089. photosystem II, EC 1.10.3.9
   2 H2O, water [chloroplast] + 4 H+, proton [chloroplast] + 4 Photon [chloroplast] + 2 Plastoquinone-9 [chloroplast] + 0.00847227 prot_G00024 [chloroplast] + 0.00585607 prot_G00137 [chloroplast] + 0.00852701 prot_G00232 [chloroplast] + 0.0043989 prot_G00284 [chloroplast] + 0.00411388 prot_G00503 [chloroplast] + 0.00354605 prot_G00579 [chloroplast] + 0.0105973 prot_G00800 [chloroplast] + 0.00334461 prot_G00816 [chloroplast] + 0.00721216 prot_G01079 [chloroplast] + 0.0118793 prot_G01589 [chloroplast] + 0.0170967 prot_G01601 [chloroplast] + 0.0033811 prot_G01684 [chloroplast] + 0.0266649 prot_G01696 [chloroplast] + 0.0144323 prot_P56761 [chloroplast] + 0.00342562 prot_P56779 [chloroplast] + 0.00150243 prot_P56781 [chloroplast] + 0.0025454 prot_P56782 [chloroplast] + 0.00239724 prot_P56790 [chloroplast] + 0.00163125 prot_P60129 [chloroplast] + 0.00139477 prot_P61839 [chloroplast] + 0.00161446 prot_P62095 [chloroplast] + 0.00152104 prot_P62100 [chloroplast] + 0.00138054 prot_P62109 [chloroplast] + 0.00172321 prot_P62113 [chloroplast] -> O2, oxygen [chloroplast] + 4 H+, proton [thylakoidLumen] + 2 Plastoquinol-9 [chloroplast]
   Genes: ATTanz_1_CG10300 and ATTanz_1_CG10590 and ATTanz_1_CG11030 and ATTanz_1_CG11570 and ATTanz_1_1G15490 and ATTanz_1_1G42390 and ATTanz_1_1G59910 and ATTanz_1_1G70640 and ATTanz_1_2G14190 and ATTanz_1_2G29960 and ATTanz_1_3G30260 and ATTanz_1_3G46540 and ATTanz_1_4G28350 and AtCg00070 and AtCg00080 and AtCg00220 and AtCg00270 and AtCg00300 and AtCg00550 and AtCg00560 and AtCg00570 and AtCg00580 and AtCg00690 and AtCg00700
   KEGG R09503; MetaNetX MNXR112923

3090. photosystem II, EC 1.10.3.9
   2 H2O, water [chloroplast] + 4 H+, proton [chloroplast] + 4 Photon [chloroplast] + 2 Plastoquinone-9 [chloroplast] + 0.00847227 prot_G00024 [chloroplast] + 0.00585607 prot_G00137 [chloroplast] + 0.00852701 prot_G00232 [chloroplast] + 0.0043989 prot_G00284 [chloroplast] + 0.00411388 prot_G00503 [chloroplast] + 0.00354605 prot_G00579 [chloroplast] + 0.00334461 prot_G00816 [chloroplast] + 0.00721216 prot_G01079 [chloroplast] + 0.0106338 prot_G01365 [chloroplast] + 0.0170967 prot_G01673 [chloroplast] + 0.0033811 prot_G01684 [chloroplast] + 0.0266649 prot_G01696 [chloroplast] + 0.0118793 prot_G01706 [chloroplast] + 0.0144323 prot_P56761 [chloroplast] + 0.00342562 prot_P56779 [chloroplast] + 0.00150243 prot_P56781 [chloroplast] + 0.0025454 prot_P56782 [chloroplast] + 0.00239724 prot_P56790 [chloroplast] + 0.00163125 prot_P60129 [chloroplast] + 0.00139477 prot_P61839 [chloroplast] + 0.00161446 prot_P62095 [chloroplast] + 0.00152104 prot_P62100 [chloroplast] + 0.00138054 prot_P62109 [chloroplast] + 0.00172321 prot_P62113 [chloroplast] -> O2, oxygen [chloroplast] + 4 H+, proton [thylakoidLumen] + 2 Plastoquinol-9 [chloroplast]
   Genes: ATTanz_1_CG10190 and ATTanz_1_CG10590 and ATTanz_1_CG11250 and ATTanz_1_CG11570 and ATTanz_1_1G15490 and ATTanz_1_1G42390 and ATTanz_1_1G59910 and ATTanz_1_1G70640 and ATTanz_1_2G14190 and ATTanz_1_2G29960 and ATTanz_1_3G30260 and ATTanz_1_4G28350 and ATTanz_1_5G66040 and AtCg00070 and AtCg00080 and AtCg00220 and AtCg00270 and AtCg00300 and AtCg00550 and AtCg00560 and AtCg00570 and AtCg00580 and AtCg00690 and AtCg00700
   KEGG R09503; MetaNetX MNXR112923

3091. photosystem II, EC 1.10.3.9
   2 H2O, water [chloroplast] + 4 H+, proton [chloroplast] + 4 Photon [chloroplast] + 2 Plastoquinone-9 [chloroplast] + 0.00847227 prot_G00024 [chloroplast] + 0.00585607 prot_G00137 [chloroplast] + 0.00852701 prot_G00232 [chloroplast] + 0.0043989 prot_G00284 [chloroplast] + 0.00411388 prot_G00503 [chloroplast] + 0.00354605 prot_G00579 [chloroplast] + 0.0105973 prot_G00800 [chloroplast] + 0.00334461 prot_G00816 [chloroplast] + 0.00721216 prot_G01079 [chloroplast] + 0.0266649 prot_G01696 [chloroplast] + 0.0118793 prot_G01706 [chloroplast] + 0.0033811 prot_G01765 [chloroplast] + 0.0167511 prot_G01767 [chloroplast] + 0.0144323 prot_P56761 [chloroplast] + 0.00342562 prot_P56779 [chloroplast] + 0.00150243 prot_P56781 [chloroplast] + 0.0025454 prot_P56782 [chloroplast] + 0.00239724 prot_P56790 [chloroplast] + 0.00163125 prot_P60129 [chloroplast] + 0.00139477 prot_P61839 [chloroplast] + 0.00161446 prot_P62095 [chloroplast] + 0.00152104 prot_P62100 [chloroplast] + 0.00138054 prot_P62109 [chloroplast] + 0.00172321 prot_P62113 [chloroplast] -> O2, oxygen [chloroplast] + 4 H+, proton [thylakoidLumen] + 2 Plastoquinol-9 [chloroplast]
   Genes: ATTanz_1_CG10190 and ATTanz_1_CG10590 and ATTanz_1_CG11350 and ATTanz_1_CG11360 and ATTanz_1_1G15490 and ATTanz_1_1G42390 and ATTanz_1_1G59910 and ATTanz_1_1G70640 and ATTanz_1_2G14190 and ATTanz_1_2G29960 and ATTanz_1_3G30260 and ATTanz_1_3G46540 and ATTanz_1_4G28350 and AtCg00070 and AtCg00080 and AtCg00220 and AtCg00270 and AtCg00300 and AtCg00550 and AtCg00560 and AtCg00570 and AtCg00580 and AtCg00690 and AtCg00700
   KEGG R09503; MetaNetX MNXR112923

3092. photosystem II, EC 1.10.3.9
   2 H2O, water [chloroplast] + 4 H+, proton [chloroplast] + 4 Photon [chloroplast] + 2 Plastoquinone-9 [chloroplast] + 0.00847227 prot_G00024 [chloroplast] + 0.00585607 prot_G00137 [chloroplast] + 0.00852701 prot_G00232 [chloroplast] + 0.0043989 prot_G00284 [chloroplast] + 0.00411388 prot_G00503 [chloroplast] + 0.00354605 prot_G00579 [chloroplast] + 0.0105973 prot_G00800 [chloroplast] + 0.00334461 prot_G00816 [chloroplast] + 0.00721216 prot_G01079 [chloroplast] + 0.0033811 prot_G01664 [chloroplast] + 0.0266649 prot_G01696 [chloroplast] + 0.0118793 prot_G01706 [chloroplast] + 0.0170967 prot_G01731 [chloroplast] + 0.0144323 prot_P56761 [chloroplast] + 0.00342562 prot_P56779 [chloroplast] + 0.00150243 prot_P56781 [chloroplast] + 0.0025454 prot_P56782 [chloroplast] + 0.00239724 prot_P56790 [chloroplast] + 0.00163125 prot_P60129 [chloroplast] + 0.00139477 prot_P61839 [chloroplast] + 0.00161446 prot_P62095 [chloroplast] + 0.00152104 prot_P62100 [chloroplast] + 0.00138054 prot_P62109 [chloroplast] + 0.00172321 prot_P62113 [chloroplast] -> O2, oxygen [chloroplast] + 4 H+, proton [thylakoidLumen] + 2 Plastoquinol-9 [chloroplast]
   Genes: ATTanz_1_CG10190 and ATTanz_1_CG10590 and ATTanz_1_CG11260 and ATTanz_1_CG11450 and ATTanz_1_1G15490 and ATTanz_1_1G42390 and ATTanz_1_1G59910 and ATTanz_1_1G70640 and ATTanz_1_2G14190 and ATTanz_1_2G29960 and ATTanz_1_3G30260 and ATTanz_1_3G46540 and ATTanz_1_4G28350 and AtCg00070 and AtCg00080 and AtCg00220 and AtCg00270 and AtCg00300 and AtCg00550 and AtCg00560 and AtCg00570 and AtCg00580 and AtCg00690 and AtCg00700
   KEGG R09503; MetaNetX MNXR112923

3093. photosystem II, EC 1.10.3.9
   2 H2O, water [chloroplast] + 4 H+, proton [chloroplast] + 4 Photon [chloroplast] + 2 Plastoquinone-9 [chloroplast] + 0.00847227 prot_G00024 [chloroplast] + 0.00585607 prot_G00137 [chloroplast] + 0.00852701 prot_G00232 [chloroplast] + 0.0043989 prot_G00284 [chloroplast] + 0.00411388 prot_G00503 [chloroplast] + 0.00354605 prot_G00579 [chloroplast] + 0.0105973 prot_G00800 [chloroplast] + 0.00334461 prot_G00816 [chloroplast] + 0.00721216 prot_G01079 [chloroplast] + 0.0170967 prot_G01673 [chloroplast] + 0.0266649 prot_G01696 [chloroplast] + 0.0118793 prot_G01706 [chloroplast] + 0.0033811 prot_G01722 [chloroplast] + 0.0144323 prot_P56761 [chloroplast] + 0.00342562 prot_P56779 [chloroplast] + 0.00150243 prot_P56781 [chloroplast] + 0.0025454 prot_P56782 [chloroplast] + 0.00239724 prot_P56790 [chloroplast] + 0.00163125 prot_P60129 [chloroplast] + 0.00139477 prot_P61839 [chloroplast] + 0.00161446 prot_P62095 [chloroplast] + 0.00152104 prot_P62100 [chloroplast] + 0.00138054 prot_P62109 [chloroplast] + 0.00172321 prot_P62113 [chloroplast] -> O2, oxygen [chloroplast] + 4 H+, proton [thylakoidLumen] + 2 Plastoquinol-9 [chloroplast]
   Genes: ATTanz_1_CG10190 and ATTanz_1_CG10590 and ATTanz_1_CG11250 and ATTanz_1_CG11460 and ATTanz_1_1G15490 and ATTanz_1_1G42390 and ATTanz_1_1G59910 and ATTanz_1_1G70640 and ATTanz_1_2G14190 and ATTanz_1_2G29960 and ATTanz_1_3G30260 and ATTanz_1_3G46540 and ATTanz_1_4G28350 and AtCg00070 and AtCg00080 and AtCg00220 and AtCg00270 and AtCg00300 and AtCg00550 and AtCg00560 and AtCg00570 and AtCg00580 and AtCg00690 and AtCg00700
   KEGG R09503; MetaNetX MNXR112923

3094. photosystem II, EC 1.10.3.9
   2 H2O, water [chloroplast] + 4 H+, proton [chloroplast] + 4 Photon [chloroplast] + 2 Plastoquinone-9 [chloroplast] + 0.00847227 prot_G00024 [chloroplast] + 0.00585607 prot_G00137 [chloroplast] + 0.00852701 prot_G00232 [chloroplast] + 0.0043989 prot_G00284 [chloroplast] + 0.00411388 prot_G00503 [chloroplast] + 0.00354605 prot_G00579 [chloroplast] + 0.0105973 prot_G00800 [chloroplast] + 0.00334461 prot_G00816 [chloroplast] + 0.00721216 prot_G01079 [chloroplast] + 0.0266649 prot_G01698 [chloroplast] + 0.0033811 prot_G01722 [chloroplast] + 0.0118793 prot_G01726 [chloroplast] + 0.0170967 prot_G01731 [chloroplast] + 0.0144323 prot_P56761 [chloroplast] + 0.00342562 prot_P56779 [chloroplast] + 0.00150243 prot_P56781 [chloroplast] + 0.0025454 prot_P56782 [chloroplast] + 0.00239724 prot_P56790 [chloroplast] + 0.00163125 prot_P60129 [chloroplast] + 0.00139477 prot_P61839 [chloroplast] + 0.00161446 prot_P62095 [chloroplast] + 0.00152104 prot_P62100 [chloroplast] + 0.00138054 prot_P62109 [chloroplast] + 0.00172321 prot_P62113 [chloroplast] -> O2, oxygen [chloroplast] + 4 H+, proton [thylakoidLumen] + 2 Plastoquinol-9 [chloroplast]
   Genes: ATTanz_1_CG10040 and ATTanz_1_CG10540 and ATTanz_1_CG11450 and ATTanz_1_CG11460 and ATTanz_1_1G15490 and ATTanz_1_1G42390 and ATTanz_1_1G59910 and ATTanz_1_1G70640 and ATTanz_1_2G14190 and ATTanz_1_2G29960 and ATTanz_1_3G30260 and ATTanz_1_3G46540 and ATTanz_1_4G28350 and AtCg00070 and AtCg00080 and AtCg00220 and AtCg00270 and AtCg00300 and AtCg00550 and AtCg00560 and AtCg00570 and AtCg00580 and AtCg00690 and AtCg00700
   KEGG R09503; MetaNetX MNXR112923

3095. photosystem II, EC 1.10.3.9
   2 H2O, water [chloroplast] + 4 H+, proton [chloroplast] + 4 Photon [chloroplast] + 2 Plastoquinone-9 [chloroplast] + 0.00847227 prot_G00024 [chloroplast] + 0.00585607 prot_G00137 [chloroplast] + 0.00852701 prot_G00232 [chloroplast] + 0.0043989 prot_G00284 [chloroplast] + 0.00411388 prot_G00503 [chloroplast] + 0.00354605 prot_G00579 [chloroplast] + 0.0105973 prot_G00800 [chloroplast] + 0.00334461 prot_G00816 [chloroplast] + 0.00721216 prot_G01079 [chloroplast] + 0.0033811 prot_G01684 [chloroplast] + 0.0118793 prot_G01726 [chloroplast] + 0.0170967 prot_G01731 [chloroplast] + 0.014829 prot_G01779 [chloroplast] + 0.0144323 prot_P56761 [chloroplast] + 0.00342562 prot_P56779 [chloroplast] + 0.00150243 prot_P56781 [chloroplast] + 0.0025454 prot_P56782 [chloroplast] + 0.00239724 prot_P56790 [chloroplast] + 0.00163125 prot_P60129 [chloroplast] + 0.00139477 prot_P61839 [chloroplast] + 0.00161446 prot_P62095 [chloroplast] + 0.00152104 prot_P62100 [chloroplast] + 0.00138054 prot_P62109 [chloroplast] + 0.00172321 prot_P62113 [chloroplast] -> O2, oxygen [chloroplast] + 4 H+, proton [thylakoidLumen] + 2 Plastoquinol-9 [chloroplast]
   Genes: ATTanz_1_CG10040 and ATTanz_1_CG10430 and ATTanz_1_CG11450 and ATTanz_1_CG11570 and ATTanz_1_1G15490 and ATTanz_1_1G42390 and ATTanz_1_1G59910 and ATTanz_1_1G70640 and ATTanz_1_2G14190 and ATTanz_1_2G29960 and ATTanz_1_3G30260 and ATTanz_1_3G46540 and ATTanz_1_4G28350 and AtCg00070 and AtCg00080 and AtCg00220 and AtCg00270 and AtCg00300 and AtCg00550 and AtCg00560 and AtCg00570 and AtCg00580 and AtCg00690 and AtCg00700
   KEGG R09503; MetaNetX MNXR112923

3096. photosystem II, EC 1.10.3.9
   2 H2O, water [chloroplast] + 4 H+, proton [chloroplast] + 4 Photon [chloroplast] + 2 Plastoquinone-9 [chloroplast] + 0.00847227 prot_G00024 [chloroplast] + 0.00585607 prot_G00137 [chloroplast] + 0.00852701 prot_G00232 [chloroplast] + 0.0043989 prot_G00284 [chloroplast] + 0.00411388 prot_G00503 [chloroplast] + 0.00354605 prot_G00579 [chloroplast] + 0.0105973 prot_G00800 [chloroplast] + 0.00334461 prot_G00816 [chloroplast] + 0.00721216 prot_G01079 [chloroplast] + 0.0106965 prot_G01588 [chloroplast] + 0.0266649 prot_G01619 [chloroplast] + 0.0033811 prot_G01664 [chloroplast] + 0.0167511 prot_G01767 [chloroplast] + 0.0144323 prot_P56761 [chloroplast] + 0.00342562 prot_P56779 [chloroplast] + 0.00150243 prot_P56781 [chloroplast] + 0.0025454 prot_P56782 [chloroplast] + 0.00239724 prot_P56790 [chloroplast] + 0.00163125 prot_P60129 [chloroplast] + 0.00139477 prot_P61839 [chloroplast] + 0.00161446 prot_P62095 [chloroplast] + 0.00152104 prot_P62100 [chloroplast] + 0.00138054 prot_P62109 [chloroplast] + 0.00172321 prot_P62113 [chloroplast] -> O2, oxygen [chloroplast] + 4 H+, proton [thylakoidLumen] + 2 Plastoquinol-9 [chloroplast]
   Genes: ATTanz_1_CG10360 and ATTanz_1_CG10500 and ATTanz_1_CG11260 and ATTanz_1_CG11350 and ATTanz_1_1G15490 and ATTanz_1_1G42390 and ATTanz_1_1G59910 and ATTanz_1_1G70640 and ATTanz_1_2G14190 and ATTanz_1_2G29960 and ATTanz_1_3G30260 and ATTanz_1_3G46540 and ATTanz_1_4G28350 and AtCg00070 and AtCg00080 and AtCg00220 and AtCg00270 and AtCg00300 and AtCg00550 and AtCg00560 and AtCg00570 and AtCg00580 and AtCg00690 and AtCg00700
   KEGG R09503; MetaNetX MNXR112923

3097. photosystem II, EC 1.10.3.9
   2 H2O, water [chloroplast] + 4 H+, proton [chloroplast] + 4 Photon [chloroplast] + 2 Plastoquinone-9 [chloroplast] + 0.00847227 prot_G00024 [chloroplast] + 0.00585607 prot_G00137 [chloroplast] + 0.00852701 prot_G00232 [chloroplast] + 0.0043989 prot_G00284 [chloroplast] + 0.00411388 prot_G00503 [chloroplast] + 0.00354605 prot_G00579 [chloroplast] + 0.0105973 prot_G00800 [chloroplast] + 0.00334461 prot_G00816 [chloroplast] + 0.00721216 prot_G01079 [chloroplast] + 0.0106965 prot_G01588 [chloroplast] + 0.0266649 prot_G01619 [chloroplast] + 0.0170967 prot_G01673 [chloroplast] + 0.0033811 prot_G01765 [chloroplast] + 0.0144323 prot_P56761 [chloroplast] + 0.00342562 prot_P56779 [chloroplast] + 0.00150243 prot_P56781 [chloroplast] + 0.0025454 prot_P56782 [chloroplast] + 0.00239724 prot_P56790 [chloroplast] + 0.00163125 prot_P60129 [chloroplast] + 0.00139477 prot_P61839 [chloroplast] + 0.00161446 prot_P62095 [chloroplast] + 0.00152104 prot_P62100 [chloroplast] + 0.00138054 prot_P62109 [chloroplast] + 0.00172321 prot_P62113 [chloroplast] -> O2, oxygen [chloroplast] + 4 H+, proton [thylakoidLumen] + 2 Plastoquinol-9 [chloroplast]
   Genes: ATTanz_1_CG10360 and ATTanz_1_CG10500 and ATTanz_1_CG11250 and ATTanz_1_CG11360 and ATTanz_1_1G15490 and ATTanz_1_1G42390 and ATTanz_1_1G59910 and ATTanz_1_1G70640 and ATTanz_1_2G14190 and ATTanz_1_2G29960 and ATTanz_1_3G30260 and ATTanz_1_3G46540 and ATTanz_1_4G28350 and AtCg00070 and AtCg00080 and AtCg00220 and AtCg00270 and AtCg00300 and AtCg00550 and AtCg00560 and AtCg00570 and AtCg00580 and AtCg00690 and AtCg00700
   KEGG R09503; MetaNetX MNXR112923

3098. photosystem II, EC 1.10.3.9
   2 H2O, water [chloroplast] + 4 H+, proton [chloroplast] + 4 Photon [chloroplast] + 2 Plastoquinone-9 [chloroplast] + 0.00847227 prot_G00024 [chloroplast] + 0.00585607 prot_G00137 [chloroplast] + 0.00852701 prot_G00232 [chloroplast] + 0.0043989 prot_G00284 [chloroplast] + 0.00411388 prot_G00503 [chloroplast] + 0.00354605 prot_G00579 [chloroplast] + 0.0105973 prot_G00800 [chloroplast] + 0.00334461 prot_G00816 [chloroplast] + 0.00721216 prot_G01079 [chloroplast] + 0.0106965 prot_G01588 [chloroplast] + 0.0266649 prot_G01619 [chloroplast] + 0.0170967 prot_G01731 [chloroplast] + 0.0033811 prot_G01740 [chloroplast] + 0.0144323 prot_P56761 [chloroplast] + 0.00342562 prot_P56779 [chloroplast] + 0.00150243 prot_P56781 [chloroplast] + 0.0025454 prot_P56782 [chloroplast] + 0.00239724 prot_P56790 [chloroplast] + 0.00163125 prot_P60129 [chloroplast] + 0.00139477 prot_P61839 [chloroplast] + 0.00161446 prot_P62095 [chloroplast] + 0.00152104 prot_P62100 [chloroplast] + 0.00138054 prot_P62109 [chloroplast] + 0.00172321 prot_P62113 [chloroplast] -> O2, oxygen [chloroplast] + 4 H+, proton [thylakoidLumen] + 2 Plastoquinol-9 [chloroplast]
   Genes: ATTanz_1_CG10360 and ATTanz_1_CG10500 and ATTanz_1_CG11160 and ATTanz_1_CG11450 and ATTanz_1_1G15490 and ATTanz_1_1G42390 and ATTanz_1_1G59910 and ATTanz_1_1G70640 and ATTanz_1_2G14190 and ATTanz_1_2G29960 and ATTanz_1_3G30260 and ATTanz_1_3G46540 and ATTanz_1_4G28350 and AtCg00070 and AtCg00080 and AtCg00220 and AtCg00270 and AtCg00300 and AtCg00550 and AtCg00560 and AtCg00570 and AtCg00580 and AtCg00690 and AtCg00700
   KEGG R09503; MetaNetX MNXR112923

3099. photosystem II, EC 1.10.3.9
   2 H2O, water [chloroplast] + 4 H+, proton [chloroplast] + 4 Photon [chloroplast] + 2 Plastoquinone-9 [chloroplast] + 0.00847227 prot_G00024 [chloroplast] + 0.00585607 prot_G00137 [chloroplast] + 0.00852701 prot_G00232 [chloroplast] + 0.0043989 prot_G00284 [chloroplast] + 0.00411388 prot_G00503 [chloroplast] + 0.00354605 prot_G00579 [chloroplast] + 0.0105973 prot_G00800 [chloroplast] + 0.00334461 prot_G00816 [chloroplast] + 0.00721216 prot_G01079 [chloroplast] + 0.0106965 prot_G01588 [chloroplast] + 0.0266649 prot_G01619 [chloroplast] + 0.0170967 prot_G01717 [chloroplast] + 0.0033811 prot_G01722 [chloroplast] + 0.0144323 prot_P56761 [chloroplast] + 0.00342562 prot_P56779 [chloroplast] + 0.00150243 prot_P56781 [chloroplast] + 0.0025454 prot_P56782 [chloroplast] + 0.00239724 prot_P56790 [chloroplast] + 0.00163125 prot_P60129 [chloroplast] + 0.00139477 prot_P61839 [chloroplast] + 0.00161446 prot_P62095 [chloroplast] + 0.00152104 prot_P62100 [chloroplast] + 0.00138054 prot_P62109 [chloroplast] + 0.00172321 prot_P62113 [chloroplast] -> O2, oxygen [chloroplast] + 4 H+, proton [thylakoidLumen] + 2 Plastoquinol-9 [chloroplast]
   Genes: ATTanz_1_CG10360 and ATTanz_1_CG10500 and ATTanz_1_CG11150 and ATTanz_1_CG11460 and ATTanz_1_1G15490 and ATTanz_1_1G42390 and ATTanz_1_1G59910 and ATTanz_1_1G70640 and ATTanz_1_2G14190 and ATTanz_1_2G29960 and ATTanz_1_3G30260 and ATTanz_1_3G46540 and ATTanz_1_4G28350 and AtCg00070 and AtCg00080 and AtCg00220 and AtCg00270 and AtCg00300 and AtCg00550 and AtCg00560 and AtCg00570 and AtCg00580 and AtCg00690 and AtCg00700
   KEGG R09503; MetaNetX MNXR112923

Subsystem: Lightreactions